One subsystem of ecModel_batch (SysBioChalmers/EnzymeConstrained_humanModels), a genome-scale metabolic model of Homo sapiens: 147 reactions and 55 genes.

reaction | equation | compartment | EC | gene rule | PMID
(arm) | H2O + imidazole-4-acetaldehyde + NAD+ => pmet_HMR_8786 | mitochondria | - | ALDH2 or ALDH1B1 or ALDH7A1 | -
(No1) | 7.9365e-05 prot_P05091 [extracellular] + pmet_HMR_8786 [mitochondria] => 2 H+ [mitochondria] + imidazole-4-acetate [mitochondria] + NADH [mitochondria] | several | - | ALDH2 | -
(No2) | 7.9365e-05 prot_P30837 [extracellular] + pmet_HMR_8786 [mitochondria] => 2 H+ [mitochondria] + imidazole-4-acetate [mitochondria] + NADH [mitochondria] | several | - | ALDH1B1 | -
(No3) | 7.9365e-05 prot_P49419 [extracellular] + pmet_HMR_8786 [mitochondria] => 2 H+ [mitochondria] + imidazole-4-acetate [mitochondria] + NADH [mitochondria] | several | - | ALDH7A1 | -
Formation of Methyl-Histidine | histidine + SAM => H+ + SAH + 3-Methylhistidine | cytosol | 2.1.1.- | - | -
Formation of Methyl-Histidine (reversible) | H+ + SAH + 3-Methylhistidine => histidine + SAM | cytosol | 2.1.1.- | - | -
Formation of Homocarnosine | 4-aminobutyrate + ATP + histidine => AMP + H+ + PPi + Homocarnosine | cytosol | 6.3.2.11 | - | -
Formation of Homocarnosine (reversible) | AMP + H+ + PPi + Homocarnosine => 4-aminobutyrate + ATP + histidine | cytosol | 6.3.2.11 | - | -
(arm) | H+ + histidine => pmet_HMR_4428 | cytosol | - | DDC or HDC | -
(No1) | pmet_HMR_4428 [cytosol] + 0.00011201 prot_P20711 [extracellular] => CO2 [cytosol] + histamine [cytosol] | several | - | DDC | -
(No1) | histamine [cytosol] + SAM [cytosol] + 5.008e-05 prot_P50135 [extracellular] => H+ [cytosol] + N-methylhistamine [cytosol] + SAH [cytosol] | several | - | HNMT | -
(arm) | H2O + N-methylhistamine + O2 => pmet_HMR_4430 | cytosol | - | AOC1 or MAOB or AOC3 or AOC2 or MAOA | -
(No1) | 6.9444e-05 prot_P19801 [extracellular] + pmet_HMR_4430 [cytosol] => H+ [cytosol] + H2O2 [cytosol] + methylimidazole-acetaldehyde [cytosol] + NH3 [cytosol] | several | - | AOC1 | -
(arm) | H2O + methylimidazole-acetaldehyde + NAD+ => pmet_HMR_4431 | cytosol | - | ALDH3B1 or ALDH3A1 or ALDH3B2 or ALDH1A3 | -
(No1) | 6.132e-06 prot_P43353 [extracellular] + pmet_HMR_4431 [cytosol] => 2 H+ [cytosol] + methylimidazoleacetic acid [cytosol] + NADH [cytosol] | several | - | ALDH3B1 | -
(No2) | 6.132e-06 prot_P30838 [extracellular] + pmet_HMR_4431 [cytosol] => 2 H+ [cytosol] + methylimidazoleacetic acid [cytosol] + NADH [cytosol] | several | - | ALDH3A1 | -
(No3) | 6.132e-06 prot_P48448 [extracellular] + pmet_HMR_4431 [cytosol] => 2 H+ [cytosol] + methylimidazoleacetic acid [cytosol] + NADH [cytosol] | several | - | ALDH3B2 | -
(No4) | 6.132e-06 prot_P47895 [extracellular] + pmet_HMR_4431 [cytosol] => 2 H+ [cytosol] + methylimidazoleacetic acid [cytosol] + NADH [cytosol] | several | - | ALDH1A3 | -
(No2) | 5.144e-05 prot_P27338 [extracellular] + pmet_HMR_4430 [cytosol] => H+ [cytosol] + H2O2 [cytosol] + methylimidazole-acetaldehyde [cytosol] + NH3 [cytosol] | several | - | MAOB | -
(No3) | 2.5253e-06 prot_Q16853 [extracellular] + pmet_HMR_4430 [cytosol] => H+ [cytosol] + H2O2 [cytosol] + methylimidazole-acetaldehyde [cytosol] + NH3 [cytosol] | several | - | AOC3 | -
(No4) | 2.5253e-06 prot_O75106 [extracellular] + pmet_HMR_4430 [cytosol] => H+ [cytosol] + H2O2 [cytosol] + methylimidazole-acetaldehyde [cytosol] + NH3 [cytosol] | several | - | AOC2 | -
(No5) | 5.144e-05 prot_P21397 [extracellular] + pmet_HMR_4430 [cytosol] => H+ [cytosol] + H2O2 [cytosol] + methylimidazole-acetaldehyde [cytosol] + NH3 [cytosol] | several | - | MAOA | -
(arm) | H2O + histamine + O2 => pmet_HMR_8783 | cytosol | - | AOC1 or AOC3 or AOC2 | -
(No1) | 3.3307e-08 prot_P19801 [extracellular] + pmet_HMR_8783 [cytosol] => H+ [cytosol] + H2O2 [cytosol] + imidazole-4-acetaldehyde [cytosol] + NH3 [cytosol] | several | - | AOC1 | -
(arm) | H2O + imidazole-4-acetaldehyde + NAD+ => pmet_HMR_8784 | cytosol | - | ALDH3A2 or ALDH2 or ALDH1B1 or ALDH9A1 or ALDH7A1 | -
(No1) | 7.9365e-05 prot_P51648 [extracellular] + pmet_HMR_8784 [cytosol] => 2 H+ [cytosol] + imidazole-4-acetate [cytosol] + NADH [cytosol] | several | - | ALDH3A2 | -
(No2) | 7.9365e-05 prot_P05091 [extracellular] + pmet_HMR_8784 [cytosol] => 2 H+ [cytosol] + imidazole-4-acetate [cytosol] + NADH [cytosol] | several | - | ALDH2 | -
(No3) | 7.9365e-05 prot_P30837 [extracellular] + pmet_HMR_8784 [cytosol] => 2 H+ [cytosol] + imidazole-4-acetate [cytosol] + NADH [cytosol] | several | - | ALDH1B1 | -
(No4) | 7.9365e-05 prot_P49189 [extracellular] + pmet_HMR_8784 [cytosol] => 2 H+ [cytosol] + imidazole-4-acetate [cytosol] + NADH [cytosol] | several | - | ALDH9A1 | -
(No5) | 7.9365e-05 prot_P49419 [extracellular] + pmet_HMR_8784 [cytosol] => 2 H+ [cytosol] + imidazole-4-acetate [cytosol] + NADH [cytosol] | several | - | ALDH7A1 | -
(No2) | 2.5253e-06 prot_Q16853 [extracellular] + pmet_HMR_8783 [cytosol] => H+ [cytosol] + H2O2 [cytosol] + imidazole-4-acetaldehyde [cytosol] + NH3 [cytosol] | several | - | AOC3 | -
(No3) | 2.5253e-06 prot_O75106 [extracellular] + pmet_HMR_8783 [cytosol] => H+ [cytosol] + H2O2 [cytosol] + imidazole-4-acetaldehyde [cytosol] + NH3 [cytosol] | several | - | AOC2 | -
(No2) | pmet_HMR_4428 [cytosol] + 0.00016057 prot_P19113 [extracellular] => CO2 [cytosol] + histamine [cytosol] | several | - | HDC | -
(No1) | histidine [cytosol] + 1.0893e-06 prot_P42357 [extracellular] => H+ [cytosol] + NH3 [cytosol] + urocanate [cytosol] | several | - | HAL | -
(No1) | H2O [cytosol] + urocanate [cytosol] + 6.9502e-05 prot_Q96N76 [extracellular] => 4-imidazolone-5-propanoate [cytosol] | several | - | UROC1 | -
(No1) | 4-imidazolone-5-propanoate [cytosol] + H2O [cytosol] + 6.1728e-07 prot_Q96NU7 [extracellular] => H+ [cytosol] + N-formimino-L-glutamate [cytosol] | several | - | AMDHD1 | -
(reversible) (No1) | H+ [cytosol] + N-formimino-L-glutamate [cytosol] + THF [cytosol] + 0.014393 prot_O95954 [extracellular] => 5-formiminotetrahydrofolate [cytosol] + glutamate [cytosol] | several | - | FTCD | -
(No1) | 5-formiminotetrahydrofolate [cytosol] + glutamate [cytosol] + 0.014393 prot_O95954 [extracellular] => H+ [cytosol] + N-formimino-L-glutamate [cytosol] + THF [cytosol] | several | - | FTCD | -
(reversible) (arm) | glutamate + glycine + S-[2-carboxy-1-(1H-imidazol-4-yl)ethyl]-L-cysteine => pmet_HMR_5336_REV | cytosol | - | SIRT2 or SIRT6 or ACER3 or SIRT1 or SIRT5 or OARD1 or ACY3 or MACROD1 or NAAA or SIRT3 or NTAQ1 or NTAN1 or MACROD2 or SIRT7 or ENSG00000275779 or ENSG00000283100 | -
(reversible) (No1) | 1.6614e-07 prot_Q8IXJ6 [extracellular] + pmet_HMR_5336_REV [cytosol] => 2 H+ [cytosol] + H2O [cytosol] + S-[2-carboxy-1-(1H-imidazol-4-yl)ethyl]glutathione [cytosol] | several | - | SIRT2 | -
(arm) | 2 H+ + H2O + S-[2-carboxy-1-(1H-imidazol-4-yl)ethyl]glutathione => pmet_HMR_5336 | cytosol | - | SIRT2 or SIRT6 or ACER3 or SIRT1 or SIRT5 or OARD1 or ACY3 or MACROD1 or NAAA or SIRT3 or NTAQ1 or NTAN1 or MACROD2 or SIRT7 or ENSG00000275779 or ENSG00000283100 | -
(No1) | pmet_HMR_5336 [cytosol] + 1.6614e-07 prot_Q8IXJ6 [extracellular] => glutamate [cytosol] + glycine [cytosol] + S-[2-carboxy-1-(1H-imidazol-4-yl)ethyl]-L-cysteine [cytosol] | several | - | SIRT2 | -
(arm) | acetyl-CoA + S-[2-carboxy-1-(1H-imidazol-4-yl)ethyl]-L-cysteine => pmet_HMR_5338 | cytosol | - | ELOVL5 or ELOVL1 or ELOVL4 or ELOVL3 or ELOVL7 or ELOVL6 or ELOVL2 | -
(No1) | pmet_HMR_5338 [cytosol] + 7.215e-06 prot_Q9NYP7 [extracellular] => CoA [cytosol] + H+ [cytosol] + N-acetyl-S-[2-carboxy-1-(1H-imidazol-4-yl)ethyl]-L-cysteine [cytosol] | several | - | ELOVL5 | -
(arm) | H2O + N-acetyl-S-[2-carboxy-1-(1H-imidazol-4-yl)ethyl]-L-cysteine => pmet_HMR_5339 | cytosol | - | SIRT2 or SIRT6 or ACER3 or SIRT1 or SIRT5 or OARD1 or ACY3 or MACROD1 or NAAA or SIRT3 or NTAQ1 or NTAN1 or MACROD2 or SIRT7 or ENSG00000275779 or ENSG00000283100 | -
(No1) | 1.6614e-07 prot_Q8IXJ6 [extracellular] + pmet_HMR_5339 [cytosol] => acetate [cytosol] + S-[2-carboxy-1-(1H-imidazol-4-yl)ethyl]-L-cysteine [cytosol] | several | - | SIRT2 | -
(reversible) (arm) | acetate + S-[2-carboxy-1-(1H-imidazol-4-yl)ethyl]-L-cysteine => pmet_HMR_5339_REV | cytosol | - | SIRT2 or SIRT6 or ACER3 or SIRT1 or SIRT5 or OARD1 or ACY3 or MACROD1 or NAAA or SIRT3 or NTAQ1 or NTAN1 or MACROD2 or SIRT7 or ENSG00000275779 or ENSG00000283100 | -
(reversible) (No1) | 5.8603e-06 prot_Q8IXJ6 [extracellular] + pmet_HMR_5339_REV [cytosol] => H2O [cytosol] + N-acetyl-S-[2-carboxy-1-(1H-imidazol-4-yl)ethyl]-L-cysteine [cytosol] | several | - | SIRT2 | -
(reversible) (No2) | 5.8603e-06 prot_Q8N6T7 [extracellular] + pmet_HMR_5339_REV [cytosol] => H2O [cytosol] + N-acetyl-S-[2-carboxy-1-(1H-imidazol-4-yl)ethyl]-L-cysteine [cytosol] | several | - | SIRT6 | -
(reversible) (No3) | 5.8603e-06 prot_Q9NUN7 [extracellular] + pmet_HMR_5339_REV [cytosol] => H2O [cytosol] + N-acetyl-S-[2-carboxy-1-(1H-imidazol-4-yl)ethyl]-L-cysteine [cytosol] | several | - | ACER3 | -
(reversible) (No4) | 5.8603e-06 prot_Q96EB6 [extracellular] + pmet_HMR_5339_REV [cytosol] => H2O [cytosol] + N-acetyl-S-[2-carboxy-1-(1H-imidazol-4-yl)ethyl]-L-cysteine [cytosol] | several | - | SIRT1 | -
(reversible) (No5) | 5.8603e-06 prot_Q9NXA8 [extracellular] + pmet_HMR_5339_REV [cytosol] => H2O [cytosol] + N-acetyl-S-[2-carboxy-1-(1H-imidazol-4-yl)ethyl]-L-cysteine [cytosol] | several | - | SIRT5 | -
(reversible) (No6) | 5.8603e-06 prot_Q9Y530 [extracellular] + pmet_HMR_5339_REV [cytosol] => H2O [cytosol] + N-acetyl-S-[2-carboxy-1-(1H-imidazol-4-yl)ethyl]-L-cysteine [cytosol] | several | - | OARD1 | -
(reversible) (No7) | 9.1676e-05 prot_Q96HD9 [extracellular] + pmet_HMR_5339_REV [cytosol] => H2O [cytosol] + N-acetyl-S-[2-carboxy-1-(1H-imidazol-4-yl)ethyl]-L-cysteine [cytosol] | several | - | ACY3 | -
(reversible) (No8) | 5.8603e-06 prot_Q9BQ69 [extracellular] + pmet_HMR_5339_REV [cytosol] => H2O [cytosol] + N-acetyl-S-[2-carboxy-1-(1H-imidazol-4-yl)ethyl]-L-cysteine [cytosol] | several | - | MACROD1 | -
(reversible) (No9) | 5.8603e-06 prot_Q02083 [extracellular] + pmet_HMR_5339_REV [cytosol] => H2O [cytosol] + N-acetyl-S-[2-carboxy-1-(1H-imidazol-4-yl)ethyl]-L-cysteine [cytosol] | several | - | NAAA | -
(reversible) (No10) | 5.8603e-06 prot_Q9NTG7 [extracellular] + pmet_HMR_5339_REV [cytosol] => H2O [cytosol] + N-acetyl-S-[2-carboxy-1-(1H-imidazol-4-yl)ethyl]-L-cysteine [cytosol] | several | - | SIRT3 | -
(reversible) (No11) | 5.8603e-06 prot_Q96HA8 [extracellular] + pmet_HMR_5339_REV [cytosol] => H2O [cytosol] + N-acetyl-S-[2-carboxy-1-(1H-imidazol-4-yl)ethyl]-L-cysteine [cytosol] | several | - | NTAQ1 | -
(reversible) (No12) | 5.8603e-06 prot_Q96AB6 [extracellular] + pmet_HMR_5339_REV [cytosol] => H2O [cytosol] + N-acetyl-S-[2-carboxy-1-(1H-imidazol-4-yl)ethyl]-L-cysteine [cytosol] | several | - | NTAN1 | -
(reversible) (No13) | 5.8603e-06 prot_A1Z1Q3 [extracellular] + pmet_HMR_5339_REV [cytosol] => H2O [cytosol] + N-acetyl-S-[2-carboxy-1-(1H-imidazol-4-yl)ethyl]-L-cysteine [cytosol] | several | - | MACROD2 | -
(reversible) (No14) | 5.8603e-06 prot_Q9NRC8 [extracellular] + pmet_HMR_5339_REV [cytosol] => H2O [cytosol] + N-acetyl-S-[2-carboxy-1-(1H-imidazol-4-yl)ethyl]-L-cysteine [cytosol] | several | - | SIRT7 | -
(arm) | H2O + S-[2-carboxy-1-(1H-imidazol-4-yl)ethyl]-L-cysteine => pmet_HMR_5340 | cytosol | - | SIRT2 or SIRT6 or ACER3 or SIRT1 or SIRT5 or OARD1 or ACY3 or MACROD1 or NAAA or SIRT3 or NTAQ1 or NTAN1 or MACROD2 or SIRT7 or ENSG00000275779 or ENSG00000283100 | -
(No1) | 1.6614e-07 prot_Q8IXJ6 [extracellular] + pmet_HMR_5340 [cytosol] => NH4+ [cytosol] + S-[2-carboxy-1-(1H-imidazol-4-yl)ethyl]-3-thiolactate [cytosol] | several | - | SIRT2 | -
(No2) | 1.6614e-07 prot_Q8N6T7 [extracellular] + pmet_HMR_5340 [cytosol] => NH4+ [cytosol] + S-[2-carboxy-1-(1H-imidazol-4-yl)ethyl]-3-thiolactate [cytosol] | several | - | SIRT6 | -
(No3) | 1.6614e-07 prot_Q9NUN7 [extracellular] + pmet_HMR_5340 [cytosol] => NH4+ [cytosol] + S-[2-carboxy-1-(1H-imidazol-4-yl)ethyl]-3-thiolactate [cytosol] | several | - | ACER3 | -
(No4) | 1.6614e-07 prot_Q96EB6 [extracellular] + pmet_HMR_5340 [cytosol] => NH4+ [cytosol] + S-[2-carboxy-1-(1H-imidazol-4-yl)ethyl]-3-thiolactate [cytosol] | several | - | SIRT1 | -
(No5) | 1.6614e-07 prot_Q9NXA8 [extracellular] + pmet_HMR_5340 [cytosol] => NH4+ [cytosol] + S-[2-carboxy-1-(1H-imidazol-4-yl)ethyl]-3-thiolactate [cytosol] | several | - | SIRT5 | -
(No6) | 1.6614e-07 prot_Q9Y530 [extracellular] + pmet_HMR_5340 [cytosol] => NH4+ [cytosol] + S-[2-carboxy-1-(1H-imidazol-4-yl)ethyl]-3-thiolactate [cytosol] | several | - | OARD1 | -
(No7) | 9.1676e-05 prot_Q96HD9 [extracellular] + pmet_HMR_5340 [cytosol] => NH4+ [cytosol] + S-[2-carboxy-1-(1H-imidazol-4-yl)ethyl]-3-thiolactate [cytosol] | several | - | ACY3 | -
(No8) | 1.6614e-07 prot_Q9BQ69 [extracellular] + pmet_HMR_5340 [cytosol] => NH4+ [cytosol] + S-[2-carboxy-1-(1H-imidazol-4-yl)ethyl]-3-thiolactate [cytosol] | several | - | MACROD1 | -
(No9) | 1.6614e-07 prot_Q02083 [extracellular] + pmet_HMR_5340 [cytosol] => NH4+ [cytosol] + S-[2-carboxy-1-(1H-imidazol-4-yl)ethyl]-3-thiolactate [cytosol] | several | - | NAAA | -
(No10) | 1.6614e-07 prot_Q9NTG7 [extracellular] + pmet_HMR_5340 [cytosol] => NH4+ [cytosol] + S-[2-carboxy-1-(1H-imidazol-4-yl)ethyl]-3-thiolactate [cytosol] | several | - | SIRT3 | -
(No11) | 1.6614e-07 prot_Q96HA8 [extracellular] + pmet_HMR_5340 [cytosol] => NH4+ [cytosol] + S-[2-carboxy-1-(1H-imidazol-4-yl)ethyl]-3-thiolactate [cytosol] | several | - | NTAQ1 | -
(No12) | 1.6614e-07 prot_Q96AB6 [extracellular] + pmet_HMR_5340 [cytosol] => NH4+ [cytosol] + S-[2-carboxy-1-(1H-imidazol-4-yl)ethyl]-3-thiolactate [cytosol] | several | - | NTAN1 | -
(No13) | 1.6614e-07 prot_A1Z1Q3 [extracellular] + pmet_HMR_5340 [cytosol] => NH4+ [cytosol] + S-[2-carboxy-1-(1H-imidazol-4-yl)ethyl]-3-thiolactate [cytosol] | several | - | MACROD2 | -
(No14) | 1.6614e-07 prot_Q9NRC8 [extracellular] + pmet_HMR_5340 [cytosol] => NH4+ [cytosol] + S-[2-carboxy-1-(1H-imidazol-4-yl)ethyl]-3-thiolactate [cytosol] | several | - | SIRT7 | -
(No2) | 1.6614e-07 prot_Q8N6T7 [extracellular] + pmet_HMR_5339 [cytosol] => acetate [cytosol] + S-[2-carboxy-1-(1H-imidazol-4-yl)ethyl]-L-cysteine [cytosol] | several | - | SIRT6 | -
(No3) | 1.6614e-07 prot_Q9NUN7 [extracellular] + pmet_HMR_5339 [cytosol] => acetate [cytosol] + S-[2-carboxy-1-(1H-imidazol-4-yl)ethyl]-L-cysteine [cytosol] | several | - | ACER3 | -
(No4) | 1.6614e-07 prot_Q96EB6 [extracellular] + pmet_HMR_5339 [cytosol] => acetate [cytosol] + S-[2-carboxy-1-(1H-imidazol-4-yl)ethyl]-L-cysteine [cytosol] | several | - | SIRT1 | -
(No5) | 1.6614e-07 prot_Q9NXA8 [extracellular] + pmet_HMR_5339 [cytosol] => acetate [cytosol] + S-[2-carboxy-1-(1H-imidazol-4-yl)ethyl]-L-cysteine [cytosol] | several | - | SIRT5 | -
(No6) | 1.6614e-07 prot_Q9Y530 [extracellular] + pmet_HMR_5339 [cytosol] => acetate [cytosol] + S-[2-carboxy-1-(1H-imidazol-4-yl)ethyl]-L-cysteine [cytosol] | several | - | OARD1 | -
(No7) | 9.1676e-05 prot_Q96HD9 [extracellular] + pmet_HMR_5339 [cytosol] => acetate [cytosol] + S-[2-carboxy-1-(1H-imidazol-4-yl)ethyl]-L-cysteine [cytosol] | several | - | ACY3 | -
(No8) | 1.6614e-07 prot_Q9BQ69 [extracellular] + pmet_HMR_5339 [cytosol] => acetate [cytosol] + S-[2-carboxy-1-(1H-imidazol-4-yl)ethyl]-L-cysteine [cytosol] | several | - | MACROD1 | -
(No9) | 1.6614e-07 prot_Q02083 [extracellular] + pmet_HMR_5339 [cytosol] => acetate [cytosol] + S-[2-carboxy-1-(1H-imidazol-4-yl)ethyl]-L-cysteine [cytosol] | several | - | NAAA | -
(No10) | 1.6614e-07 prot_Q9NTG7 [extracellular] + pmet_HMR_5339 [cytosol] => acetate [cytosol] + S-[2-carboxy-1-(1H-imidazol-4-yl)ethyl]-L-cysteine [cytosol] | several | - | SIRT3 | -
(No11) | 1.6614e-07 prot_Q96HA8 [extracellular] + pmet_HMR_5339 [cytosol] => acetate [cytosol] + S-[2-carboxy-1-(1H-imidazol-4-yl)ethyl]-L-cysteine [cytosol] | several | - | NTAQ1 | -
(No12) | 1.6614e-07 prot_Q96AB6 [extracellular] + pmet_HMR_5339 [cytosol] => acetate [cytosol] + S-[2-carboxy-1-(1H-imidazol-4-yl)ethyl]-L-cysteine [cytosol] | several | - | NTAN1 | -
(No13) | 1.6614e-07 prot_A1Z1Q3 [extracellular] + pmet_HMR_5339 [cytosol] => acetate [cytosol] + S-[2-carboxy-1-(1H-imidazol-4-yl)ethyl]-L-cysteine [cytosol] | several | - | MACROD2 | -
(No14) | 1.6614e-07 prot_Q9NRC8 [extracellular] + pmet_HMR_5339 [cytosol] => acetate [cytosol] + S-[2-carboxy-1-(1H-imidazol-4-yl)ethyl]-L-cysteine [cytosol] | several | - | SIRT7 | -
(No2) | pmet_HMR_5338 [cytosol] + 7.215e-06 prot_Q9BW60 [extracellular] => CoA [cytosol] + H+ [cytosol] + N-acetyl-S-[2-carboxy-1-(1H-imidazol-4-yl)ethyl]-L-cysteine [cytosol] | several | - | ELOVL1 | -
(No3) | pmet_HMR_5338 [cytosol] + 7.215e-06 prot_Q9GZR5 [extracellular] => CoA [cytosol] + H+ [cytosol] + N-acetyl-S-[2-carboxy-1-(1H-imidazol-4-yl)ethyl]-L-cysteine [cytosol] | several | - | ELOVL4 | -
(No4) | pmet_HMR_5338 [cytosol] + 7.215e-06 prot_Q9HB03 [extracellular] => CoA [cytosol] + H+ [cytosol] + N-acetyl-S-[2-carboxy-1-(1H-imidazol-4-yl)ethyl]-L-cysteine [cytosol] | several | - | ELOVL3 | -
(No5) | pmet_HMR_5338 [cytosol] + 7.215e-06 prot_A1L3X0 [extracellular] => CoA [cytosol] + H+ [cytosol] + N-acetyl-S-[2-carboxy-1-(1H-imidazol-4-yl)ethyl]-L-cysteine [cytosol] | several | - | ELOVL7 | -
(No6) | pmet_HMR_5338 [cytosol] + 7.215e-06 prot_Q9H5J4 [extracellular] => CoA [cytosol] + H+ [cytosol] + N-acetyl-S-[2-carboxy-1-(1H-imidazol-4-yl)ethyl]-L-cysteine [cytosol] | several | - | ELOVL6 | -
(No7) | pmet_HMR_5338 [cytosol] + 7.215e-06 prot_Q9NXB9 [extracellular] => CoA [cytosol] + H+ [cytosol] + N-acetyl-S-[2-carboxy-1-(1H-imidazol-4-yl)ethyl]-L-cysteine [cytosol] | several | - | ELOVL2 | -
(No2) | pmet_HMR_5336 [cytosol] + 1.6614e-07 prot_Q8N6T7 [extracellular] => glutamate [cytosol] + glycine [cytosol] + S-[2-carboxy-1-(1H-imidazol-4-yl)ethyl]-L-cysteine [cytosol] | several | - | SIRT6 | -
(No3) | pmet_HMR_5336 [cytosol] + 1.6614e-07 prot_Q9NUN7 [extracellular] => glutamate [cytosol] + glycine [cytosol] + S-[2-carboxy-1-(1H-imidazol-4-yl)ethyl]-L-cysteine [cytosol] | several | - | ACER3 | -
(No4) | pmet_HMR_5336 [cytosol] + 1.6614e-07 prot_Q96EB6 [extracellular] => glutamate [cytosol] + glycine [cytosol] + S-[2-carboxy-1-(1H-imidazol-4-yl)ethyl]-L-cysteine [cytosol] | several | - | SIRT1 | -
(No5) | pmet_HMR_5336 [cytosol] + 1.6614e-07 prot_Q9NXA8 [extracellular] => glutamate [cytosol] + glycine [cytosol] + S-[2-carboxy-1-(1H-imidazol-4-yl)ethyl]-L-cysteine [cytosol] | several | - | SIRT5 | -
(No6) | pmet_HMR_5336 [cytosol] + 1.6614e-07 prot_Q9Y530 [extracellular] => glutamate [cytosol] + glycine [cytosol] + S-[2-carboxy-1-(1H-imidazol-4-yl)ethyl]-L-cysteine [cytosol] | several | - | OARD1 | -
(No7) | 9.1676e-05 prot_Q96HD9 [extracellular] + pmet_HMR_5336 [cytosol] => glutamate [cytosol] + glycine [cytosol] + S-[2-carboxy-1-(1H-imidazol-4-yl)ethyl]-L-cysteine [cytosol] | several | - | ACY3 | -
(No8) | pmet_HMR_5336 [cytosol] + 1.6614e-07 prot_Q9BQ69 [extracellular] => glutamate [cytosol] + glycine [cytosol] + S-[2-carboxy-1-(1H-imidazol-4-yl)ethyl]-L-cysteine [cytosol] | several | - | MACROD1 | -
(No9) | pmet_HMR_5336 [cytosol] + 1.6614e-07 prot_Q02083 [extracellular] => glutamate [cytosol] + glycine [cytosol] + S-[2-carboxy-1-(1H-imidazol-4-yl)ethyl]-L-cysteine [cytosol] | several | - | NAAA | -
(No10) | pmet_HMR_5336 [cytosol] + 1.6614e-07 prot_Q9NTG7 [extracellular] => glutamate [cytosol] + glycine [cytosol] + S-[2-carboxy-1-(1H-imidazol-4-yl)ethyl]-L-cysteine [cytosol] | several | - | SIRT3 | -
(No11) | pmet_HMR_5336 [cytosol] + 1.6614e-07 prot_Q96HA8 [extracellular] => glutamate [cytosol] + glycine [cytosol] + S-[2-carboxy-1-(1H-imidazol-4-yl)ethyl]-L-cysteine [cytosol] | several | - | NTAQ1 | -
(No12) | pmet_HMR_5336 [cytosol] + 1.6614e-07 prot_Q96AB6 [extracellular] => glutamate [cytosol] + glycine [cytosol] + S-[2-carboxy-1-(1H-imidazol-4-yl)ethyl]-L-cysteine [cytosol] | several | - | NTAN1 | -
(No13) | pmet_HMR_5336 [cytosol] + 1.6614e-07 prot_A1Z1Q3 [extracellular] => glutamate [cytosol] + glycine [cytosol] + S-[2-carboxy-1-(1H-imidazol-4-yl)ethyl]-L-cysteine [cytosol] | several | - | MACROD2 | -
(No14) | pmet_HMR_5336 [cytosol] + 1.6614e-07 prot_Q9NRC8 [extracellular] => glutamate [cytosol] + glycine [cytosol] + S-[2-carboxy-1-(1H-imidazol-4-yl)ethyl]-L-cysteine [cytosol] | several | - | SIRT7 | -
(reversible) (arm) | S-[2-carboxy-1-(1H-imidazol-4-yl)ethyl]glutathione => pmet_HMR_5337_REV | cytosol | - | COX10 or ARID4B or DHDDS or UBIAD1 or TYW2 | -
(reversible) (No1) | 2.8935e-08 prot_Q12887 [extracellular] + pmet_HMR_5337_REV [cytosol] => GSH [cytosol] + urocanate [cytosol] | several | - | COX10 | -
(arm) | GSH + urocanate => pmet_HMR_5337 | cytosol | - | COX10 or ARID4B or DHDDS or UBIAD1 or TYW2 | -
(No1) | pmet_HMR_5337 [cytosol] + 2.0276e-07 prot_Q12887 [extracellular] => S-[2-carboxy-1-(1H-imidazol-4-yl)ethyl]glutathione [cytosol] | several | - | COX10 | -
(No2) | pmet_HMR_5337 [cytosol] + 2.0276e-07 prot_Q4LE39 [extracellular] => S-[2-carboxy-1-(1H-imidazol-4-yl)ethyl]glutathione [cytosol] | several | - | ARID4B | -
(No3) | pmet_HMR_5337 [cytosol] + 2.0276e-07 prot_Q86SQ9 [extracellular] => S-[2-carboxy-1-(1H-imidazol-4-yl)ethyl]glutathione [cytosol] | several | - | DHDDS | -
(No4) | pmet_HMR_5337 [cytosol] + 2.0276e-07 prot_Q9Y5Z9 [extracellular] => S-[2-carboxy-1-(1H-imidazol-4-yl)ethyl]glutathione [cytosol] | several | - | UBIAD1 | -
(No5) | pmet_HMR_5337 [cytosol] + 2.0276e-07 prot_Q53H54 [extracellular] => S-[2-carboxy-1-(1H-imidazol-4-yl)ethyl]glutathione [cytosol] | several | - | TYW2 | -
(reversible) (No2) | 2.8935e-08 prot_Q4LE39 [extracellular] + pmet_HMR_5337_REV [cytosol] => GSH [cytosol] + urocanate [cytosol] | several | - | ARID4B | -
(reversible) (No3) | 2.8935e-08 prot_Q86SQ9 [extracellular] + pmet_HMR_5337_REV [cytosol] => GSH [cytosol] + urocanate [cytosol] | several | - | DHDDS | -
(reversible) (No4) | 2.8935e-08 prot_Q9Y5Z9 [extracellular] + pmet_HMR_5337_REV [cytosol] => GSH [cytosol] + urocanate [cytosol] | several | - | UBIAD1 | -
(reversible) (No5) | 2.8935e-08 prot_Q53H54 [extracellular] + pmet_HMR_5337_REV [cytosol] => GSH [cytosol] + urocanate [cytosol] | several | - | TYW2 | -
(reversible) (No2) | 1.6614e-07 prot_Q8N6T7 [extracellular] + pmet_HMR_5336_REV [cytosol] => 2 H+ [cytosol] + H2O [cytosol] + S-[2-carboxy-1-(1H-imidazol-4-yl)ethyl]glutathione [cytosol] | several | - | SIRT6 | -
(reversible) (No3) | 1.6614e-07 prot_Q9NUN7 [extracellular] + pmet_HMR_5336_REV [cytosol] => 2 H+ [cytosol] + H2O [cytosol] + S-[2-carboxy-1-(1H-imidazol-4-yl)ethyl]glutathione [cytosol] | several | - | ACER3 | -
(reversible) (No4) | 1.6614e-07 prot_Q96EB6 [extracellular] + pmet_HMR_5336_REV [cytosol] => 2 H+ [cytosol] + H2O [cytosol] + S-[2-carboxy-1-(1H-imidazol-4-yl)ethyl]glutathione [cytosol] | several | - | SIRT1 | -
(reversible) (No5) | 1.6614e-07 prot_Q9NXA8 [extracellular] + pmet_HMR_5336_REV [cytosol] => 2 H+ [cytosol] + H2O [cytosol] + S-[2-carboxy-1-(1H-imidazol-4-yl)ethyl]glutathione [cytosol] | several | - | SIRT5 | -
(reversible) (No6) | 1.6614e-07 prot_Q9Y530 [extracellular] + pmet_HMR_5336_REV [cytosol] => 2 H+ [cytosol] + H2O [cytosol] + S-[2-carboxy-1-(1H-imidazol-4-yl)ethyl]glutathione [cytosol] | several | - | OARD1 | -
(reversible) (No7) | 9.1676e-05 prot_Q96HD9 [extracellular] + pmet_HMR_5336_REV [cytosol] => 2 H+ [cytosol] + H2O [cytosol] + S-[2-carboxy-1-(1H-imidazol-4-yl)ethyl]glutathione [cytosol] | several | - | ACY3 | -
(reversible) (No8) | 1.6614e-07 prot_Q9BQ69 [extracellular] + pmet_HMR_5336_REV [cytosol] => 2 H+ [cytosol] + H2O [cytosol] + S-[2-carboxy-1-(1H-imidazol-4-yl)ethyl]glutathione [cytosol] | several | - | MACROD1 | -
(reversible) (No9) | 1.6614e-07 prot_Q02083 [extracellular] + pmet_HMR_5336_REV [cytosol] => 2 H+ [cytosol] + H2O [cytosol] + S-[2-carboxy-1-(1H-imidazol-4-yl)ethyl]glutathione [cytosol] | several | - | NAAA | -
(reversible) (No10) | 1.6614e-07 prot_Q9NTG7 [extracellular] + pmet_HMR_5336_REV [cytosol] => 2 H+ [cytosol] + H2O [cytosol] + S-[2-carboxy-1-(1H-imidazol-4-yl)ethyl]glutathione [cytosol] | several | - | SIRT3 | -
(reversible) (No11) | 1.6614e-07 prot_Q96HA8 [extracellular] + pmet_HMR_5336_REV [cytosol] => 2 H+ [cytosol] + H2O [cytosol] + S-[2-carboxy-1-(1H-imidazol-4-yl)ethyl]glutathione [cytosol] | several | - | NTAQ1 | -
(reversible) (No12) | 1.6614e-07 prot_Q96AB6 [extracellular] + pmet_HMR_5336_REV [cytosol] => 2 H+ [cytosol] + H2O [cytosol] + S-[2-carboxy-1-(1H-imidazol-4-yl)ethyl]glutathione [cytosol] | several | - | NTAN1 | -
(reversible) (No13) | 1.6614e-07 prot_A1Z1Q3 [extracellular] + pmet_HMR_5336_REV [cytosol] => 2 H+ [cytosol] + H2O [cytosol] + S-[2-carboxy-1-(1H-imidazol-4-yl)ethyl]glutathione [cytosol] | several | - | MACROD2 | -
(reversible) (No14) | 1.6614e-07 prot_Q9NRC8 [extracellular] + pmet_HMR_5336_REV [cytosol] => 2 H+ [cytosol] + H2O [cytosol] + S-[2-carboxy-1-(1H-imidazol-4-yl)ethyl]glutathione [cytosol] | several | - | SIRT7 | -
(arm) | acetylcarnosine + CoA + H+ => pmet_HMR_4426 | cytosol | - | NAA10 or NAA60 or NAA30 or NAA11 or NAA15 or NAA20 | -
(No1) | pmet_HMR_4426 [cytosol] + 9.2593e-05 prot_P41227 [extracellular] => acetyl-CoA [cytosol] + carnosine [cytosol] | several | - | NAA10 | -
(reversible) (arm) | acetyl-CoA + carnosine => pmet_HMR_4426_REV | cytosol | - | NAA10 or NAA60 or NAA30 or NAA11 or NAA15 or NAA20 | -
(reversible) (No1) | 9.2593e-05 prot_P41227 [extracellular] + pmet_HMR_4426_REV [cytosol] => acetylcarnosine [cytosol] + CoA [cytosol] + H+ [cytosol] | several | - | NAA10 | -
(reversible) (No2) | 7.215e-06 prot_Q9H7X0 [extracellular] + pmet_HMR_4426_REV [cytosol] => acetylcarnosine [cytosol] + CoA [cytosol] + H+ [cytosol] | several | - | NAA60 | -
(reversible) (No3) | 7.215e-06 prot_Q147X3 [extracellular] + pmet_HMR_4426_REV [cytosol] => acetylcarnosine [cytosol] + CoA [cytosol] + H+ [cytosol] | several | - | NAA30 | -
(reversible) (No4) | 9.2593e-05 prot_Q9BSU3 [extracellular] + pmet_HMR_4426_REV [cytosol] => acetylcarnosine [cytosol] + CoA [cytosol] + H+ [cytosol] | several | - | NAA11 | -
(reversible) (No5) | 7.215e-06 prot_Q9BXJ9 [extracellular] + pmet_HMR_4426_REV [cytosol] => acetylcarnosine [cytosol] + CoA [cytosol] + H+ [cytosol] | several | - | NAA15 | -
(reversible) (No6) | 0.0015432 prot_P61599 [extracellular] + pmet_HMR_4426_REV [cytosol] => acetylcarnosine [cytosol] + CoA [cytosol] + H+ [cytosol] | several | - | NAA20 | -
(No2) | pmet_HMR_4426 [cytosol] + 6.4901e-05 prot_Q9H7X0 [extracellular] => acetyl-CoA [cytosol] + carnosine [cytosol] | several | - | NAA60 | -
(No3) | pmet_HMR_4426 [cytosol] + 9.4162e-06 prot_Q147X3 [extracellular] => acetyl-CoA [cytosol] + carnosine [cytosol] | several | - | NAA30 | -
(No4) | pmet_HMR_4426 [cytosol] + 9.2593e-05 prot_Q9BSU3 [extracellular] => acetyl-CoA [cytosol] + carnosine [cytosol] | several | - | NAA11 | -
(No5) | pmet_HMR_4426 [cytosol] + 6.4901e-05 prot_Q9BXJ9 [extracellular] => acetyl-CoA [cytosol] + carnosine [cytosol] | several | - | NAA15 | -
(No6) | pmet_HMR_4426 [cytosol] + 0.0015432 prot_P61599 [extracellular] => acetyl-CoA [cytosol] + carnosine [cytosol] | several | - | NAA20 | -

Subsystem: Histidine metabolism